One subsystem of CA2 (SystemsBioinformatics/pub-data), a genome-scale metabolic model of an organism or community that the file does not name: 186 reactions and 20 genes (part 2 of 2).
The model file names no subsystems; reactions are grouped by the subsystem or pathway that their identifiers have in BiGG, VMH, KEGG or MetaCyc, so a group may be only a fragment of its pathway.

97. Lysophospholipase L2 (2-acylglycerophosphotidate, n-C18:0), EC 3.1.1.5
   H2O + 2-octadecanoyl-sn-glycerol 3-phosphate -> 2 H+ + Octadecanoate (n-C18:0) + Glycerol 3-phosphate  (cytosol)
   Note: MetaNetX (MNX) Equation: MNXR83225

98. 2-acyl-glycerophospho-ethanolamine acyltransferase (n-C18:0), EC 2.3.1.40
   ATP + 2-Acyl-sn-glycero-3-phosphoethanolamine (n-C18:0) + Octadecanoate (n-C18:0) -> AMP + Diphosphate + Phosphatidylethanolamine (dioctadecanoyl, n-C18:0)  (cytosol)
   Note: MetaNetX (MNX) Equation: MNXR68137

99. 2-acyl-glycerophospho-glycerol acyltransferase (n-C18:0)
   ATP + Octadecanoate (n-C18:0) + 2-Acyl-sn-glycero-3-phosphoglycerol (n-C18:0) -> AMP + Diphosphate + Phosphatidylglycerol (dioctadecanoyl, n-C18:0)  (cytosol)
   Note: MetaNetX (MNX) Equation: MNXR68145

100. Lysophospholipase L2 (2-acylglycerophosphotidate, n-C18:1)
   H2O + 2-octadec-11-enoyl-sn-glycerol 3-phosphate -> 2 H+ + Octadecenoate (n-C18:1) + Glycerol 3-phosphate  (cytosol)
   Note: MetaNetX (MNX) Equation: MNXR3296

101. 2-acyl-glycerophospho-ethanolamine acyltransferase (n-C18:1)
   ATP + 2-Acyl-sn-glycero-3-phosphoethanolamine (n-C18:1) + Octadecenoate (n-C18:1) -> AMP + Diphosphate + Phosphatidylethanolamine (dioctadec-11-enoyl, n-C18:1)  (cytosol)
   Note: MetaNetX (MNX) Equation: MNXR68

102. 2-acyl-glycerophospho-glycerol acyltransferase (n-C18:1)
   ATP + Octadecenoate (n-C18:1) + 2-Acyl-sn-glycero-3-phosphoglycerol (n-C18:1) -> AMP + Diphosphate + Phosphatidylglycerol (dioctadec-11-enoyl, n-C18:1)  (cytosol)
   Note: MetaNetX (MNX) Equation: MNXR82

103. Phosphatidylglycerol phosphate phosphatase (periplasm, n-C14:0), EC 3.1.3.27
   H2O + Phosphatidylglycerophosphate (didodecanoyl, n-C12:0) -> Phosphate + Phosphatidylglycerol (didodecanoyl, n-C12:0)  (periplasm)
   Genes: BP3488
   Note: MetaNetX (MNX) Equation: MNXR69680

104. Cardiolipin synthase (periplasmic, n-C12:0)
   2 Phosphatidylglycerol (didodecanoyl, n-C12:0) <-> Cardiolipin (tetradodecanoyl, n-C12:0) + Glycerol  (periplasm)
   Genes: BP1339 or BP2225 or BP3092 or BP3518
   Note: MetaNetX (MNX) Equation: MNXR68542

105. Cardiolipin hydrolase (periplasm, n-C12:0)
   H2O + Cardiolipin (tetradodecanoyl, n-C12:0) -> H+ + 1,2-didodecanoyl-sn-glycerol 3-phosphate + Phosphatidylglycerol (didodecanoyl, n-C12:0)  (periplasm)
   Note: MetaNetX (MNX) Equation: MNXR68535

106. Phospholipase A1 (phosphatidate, n-C12:0) (periplasm), EC 3.1.1.32
   H2O + 1,2-didodecanoyl-sn-glycerol 3-phosphate -> 2-dodecanoyl-sn-glycerol 3-phosphate + Dodecanoate (n-C12:0)  (periplasm)
   Genes: BP0878
   Note: MetaNetX (MNX) Equation: MNXR69721

107. Phospholipase A2 (phosphatidate, n-C12:0) (periplasm), EC 3.1.1.4
   H2O + 1,2-didodecanoyl-sn-glycerol 3-phosphate -> H+ + Dodecanoate (n-C12:0) + 1-dodecanoyl-sn-glycerol 3-phosphate  (periplasm)
   Genes: BP0878
   Note: MetaNetX (MNX) Equation: MNXR69743

108. Lysophospholipase L1 (2-acylglycerophosphotidate, n-C12:0) (periplasm), EC 3.1.1.5
   H2O + 1-dodecanoyl-sn-glycerol 3-phosphate -> H+ + Dodecanoate (n-C12:0) + Glycerol 3-phosphate  (periplasm)
   Genes: BP1733
   Note: MetaNetX (MNX) Equation: MNXR3269

109. Phospholipase A1 (phosphatidylglycerol, n-C12:0) (periplasm)
   H2O + Phosphatidylglycerol (didodecanoyl, n-C12:0) -> H+ + 2-Acyl-sn-glycero-3-phosphoglycerol (n-C12:0) + Dodecanoate (n-C12:0)  (periplasm)
   Genes: BP0878
   Note: MetaNetX (MNX) Equation: MNXR69735

110. Phospholipase A2 (phosphatidylglycerol, n-C12:0) (periplasm)
   H2O + Phosphatidylglycerol (didodecanoyl, n-C12:0) -> H+ + Dodecanoate (n-C12:0) + 1-Acyl-sn-glycero-3-phosphoglycerol (n-C12:0)  (periplasm)
   Genes: BP0878
   Note: MetaNetX (MNX) Equation: MNXR69757

111. Lysophospholipase L1 (2-acylglycerophosphoglycerol, n-C12:0) (periplasm)
   H2O + 1-Acyl-sn-glycero-3-phosphoglycerol (n-C12:0) -> H+ + Dodecanoate (n-C12:0) + Glycerophosphoglycerol  (periplasm)
   Genes: BP1733
   Note: MetaNetX (MNX) Equation: MNXR69344

112. Cardiolipin synthase (periplasmic, n-C14:0)
   2 Phosphatidylglycerol (ditetradecanoyl, n-C14:0) <-> Cardiolipin (tetratetradecanoyl, n-C14:0) + Glycerol  (periplasm)
   Genes: BP1339 or BP2225 or BP3092 or BP3518
   Note: MetaNetX (MNX) Equation: MNXR68543

113. Cardiolipin hydrolase (periplasm, n-C14:0)
   H2O + Cardiolipin (tetratetradecanoyl, n-C14:0) -> H+ + 1,2-ditetradecanoyl-sn-glycerol 3-phosphate + Phosphatidylglycerol (ditetradecanoyl, n-C14:0)  (periplasm)
   Note: MetaNetX (MNX) Equation: MNXR82007

114. Phospholipase A1 (phosphatidate, n-C14:0) (periplasm), EC 3.1.1.32
   H2O + 1,2-ditetradecanoyl-sn-glycerol 3-phosphate -> 2-tetradecanoyl-sn-glycerol 3-phosphate + Tetradecanoate (n-C14:0)  (periplasm)
   Genes: BP0878
   Note: MetaNetX (MNX) Equation: MNXR83914

115. Phospholipase A2 (phosphatidate, n-C14:0) (periplasm), EC 3.1.1.4
   H2O + 1,2-ditetradecanoyl-sn-glycerol 3-phosphate -> H+ + Tetradecanoate (n-C14:0) + 1-tetradecanoyl-sn-glycerol 3-phosphate  (periplasm)
   Genes: BP0878
   Note: MetaNetX (MNX) Equation: MNXR83922

116. Lysophospholipase L1 (2-acylglycerophosphotidate, n-C14:0) (periplasm), EC 3.1.1.5
   H2O + 1-tetradecanoyl-sn-glycerol 3-phosphate -> H+ + Tetradecanoate (n-C14:0) + Glycerol 3-phosphate  (periplasm)
   Genes: BP1733
   Note: MetaNetX (MNX) Equation: MNXR3270

117. Phospholipase A1 (phosphatidylglycerol, n-C14:0) (periplasm)
   H2O + Phosphatidylglycerol (ditetradecanoyl, n-C14:0) -> H+ + 2-Acyl-sn-glycero-3-phosphoglycerol (n-C14:0) + Tetradecanoate (n-C14:0)  (periplasm)
   Genes: BP0878
   Note: MetaNetX (MNX) Equation: MNXR69736

118. Phospholipase A2 (phosphatidylglycerol, n-C14:0) (periplasm)
   H2O + Phosphatidylglycerol (ditetradecanoyl, n-C14:0) -> H+ + Tetradecanoate (n-C14:0) + 1-Acyl-sn-glycero-3-phosphoglycerol (n-C14:0)  (periplasm)
   Genes: BP0878
   Note: MetaNetX (MNX) Equation: MNXR69758

119. Lysophospholipase L1 (2-acylglycerophosphoglycerol, n-C14:0) (periplasm)
   H2O + 1-Acyl-sn-glycero-3-phosphoglycerol (n-C14:0) -> H+ + Tetradecanoate (n-C14:0) + Glycerophosphoglycerol  (periplasm)
   Genes: BP1733
   Note: MetaNetX (MNX) Equation: MNXR3284

120. Cardiolipin synthase (periplasmic, n-C14:1)
   2 Phosphatidylglycerol (ditetradec-7-enoyl, n-C14:1) <-> Cardiolipin (tetratetradec-7-enoyl, n-C14:1) + Glycerol  (periplasm)
   Genes: BP1339 or BP2225 or BP3092 or BP3518
   Note: MetaNetX (MNX) Equation: MNXR68544

121. Cardiolipin hydrolase (periplasm, n-C14:1)
   H2O + Cardiolipin (tetratetradec-7-enoyl, n-C14:1) -> H+ + 1,2-ditetradec-7-enoyl-sn-glycerol 3-phosphate + Phosphatidylglycerol (ditetradec-7-enoyl, n-C14:1)  (periplasm)
   Note: MetaNetX (MNX) Equation: MNXR82008

122. Phospholipase A1 (phosphatidate, n-C14:1) (periplasm), EC 3.1.1.32
   H2O + 1,2-ditetradec-7-enoyl-sn-glycerol 3-phosphate -> 2-tetradec-7-enoyl-sn-glycerol 3-phosphate + Tetradecenoate (n-C14:1)  (periplasm)
   Genes: BP0878
   Note: MetaNetX (MNX) Equation: MNXR69723

123. Phospholipase A2 (phosphatidate, n-C14:1) (periplasm), EC 3.1.1.4
   H2O + 1,2-ditetradec-7-enoyl-sn-glycerol 3-phosphate -> H+ + Tetradecenoate (n-C14:1) + 1-tetradec-7-enoyl-sn-glycerol 3-phosphate  (periplasm)
   Genes: BP0878
   Note: MetaNetX (MNX) Equation: MNXR69745

124. Lysophospholipase L1 (2-acylglycerophosphotidate, n-C14:1) (periplasm), EC 3.1.1.5
   H2O + 1-tetradec-7-enoyl-sn-glycerol 3-phosphate -> H+ + Tetradecenoate (n-C14:1) + Glycerol 3-phosphate  (periplasm)
   Genes: BP1733
   Note: MetaNetX (MNX) Equation: MNXR69333

125. Phospholipase A1 (phosphatidylglycerol, n-C14:1) (periplasm)
   H2O + Phosphatidylglycerol (ditetradec-7-enoyl, n-C14:1) -> H+ + 2-Acyl-sn-glycero-3-phosphoglycerol (n-C14:1) + Tetradecenoate (n-C14:1)  (periplasm)
   Genes: BP0878
   Note: MetaNetX (MNX) Equation: MNXR69737

126. Phospholipase A2 (phosphatidylglycerol, n-C14:1) (periplasm)
   H2O + Phosphatidylglycerol (ditetradec-7-enoyl, n-C14:1) -> H+ + Tetradecenoate (n-C14:1) + 1-Acyl-sn-glycero-3-phosphoglycerol (n-C14:1)  (periplasm)
   Genes: BP0878
   Note: MetaNetX (MNX) Equation: MNXR69759

127. Lysophospholipase L1 (2-acylglycerophosphoglycerol, n-C14:1) (periplasm)
   H2O + 1-Acyl-sn-glycero-3-phosphoglycerol (n-C14:1) -> H+ + Tetradecenoate (n-C14:1) + Glycerophosphoglycerol  (periplasm)
   Genes: BP1733
   Note: MetaNetX (MNX) Equation: MNXR83222

128. Cardiolipin synthase (periplasmic, n-C16:0)
   2 Phosphatidylglycerol (dihexadecanoyl, n-C16:0) <-> Cardiolipin (tetrahexadecanoyl, n-C16:0) + Glycerol  (periplasm)
   Genes: BP1339 or BP2225 or BP3092 or BP3518
   Note: MetaNetX (MNX) Equation: MNXR68546

129. Cardiolipin hydrolase (periplasm, n-C16:0)
   H2O + Cardiolipin (tetrahexadecanoyl, n-C16:0) -> H+ + Phosphatidylglycerol (dihexadecanoyl, n-C16:0) + 1,2-dihexadecanoyl-sn-glycerol 3-phosphate  (periplasm)
   Note: MetaNetX (MNX) Equation: MNXR82009

130. Phospholipase A1 (phosphatidate, n-C16:0) (periplasm), EC 3.1.1.32
   H2O + 1,2-dihexadecanoyl-sn-glycerol 3-phosphate -> 2-hexadecanoyl-sn-glycerol 3-phosphate + Hexadecanoate (n-C16:0)  (periplasm)
   Genes: BP0878
   Note: MetaNetX (MNX) Equation: MNXR83915

131. Phospholipase A2 (phosphatidate, n-C16:0) (periplasm), EC 3.1.1.4
   H2O + 1,2-dihexadecanoyl-sn-glycerol 3-phosphate -> H+ + Hexadecanoate (n-C16:0) + 1-hexadecanoyl-sn-glycerol 3-phosphate  (periplasm)
   Genes: BP0878
   Note: MetaNetX (MNX) Equation: MNXR83923

132. Lysophospholipase L1 (2-acylglycerophosphotidate, n-C16:0) (periplasm), EC 3.1.1.5
   H2O + 1-hexadecanoyl-sn-glycerol 3-phosphate -> H+ + Hexadecanoate (n-C16:0) + Glycerol 3-phosphate  (periplasm)
   Genes: BP1733
   Note: MetaNetX (MNX) Equation: MNXR69334

133. Phospholipase A1 (phosphatidylglycerol, n-C16:0) (periplasm)
   H2O + Phosphatidylglycerol (dihexadecanoyl, n-C16:0) -> H+ + 2-Acyl-sn-glycero-3-phosphoglycerol (n-C16:0) + Hexadecanoate (n-C16:0)  (periplasm)
   Genes: BP0878
   Note: MetaNetX (MNX) Equation: MNXR69738

134. Phospholipase A2 (phosphatidylglycerol, n-C16:0) (periplasm)
   H2O + Phosphatidylglycerol (dihexadecanoyl, n-C16:0) -> H+ + Hexadecanoate (n-C16:0) + 1-Acyl-sn-glycero-3-phosphoglycerol (n-C16:0)  (periplasm)
   Genes: BP0878
   Note: MetaNetX (MNX) Equation: MNXR69760

135. Lysophospholipase L1 (2-acylglycerophosphoglycerol, n-C16:0) (periplasm)
   H2O + 1-Acyl-sn-glycero-3-phosphoglycerol (n-C16:0) -> H+ + Hexadecanoate (n-C16:0) + Glycerophosphoglycerol  (periplasm)
   Genes: BP1733
   Note: MetaNetX (MNX) Equation: MNXR3286

136. Cardiolipin synthase (periplasmic, n-C16:1)
   2 Phosphatidylglycerol (dihexadec-9-enoyl, n-C16:1) <-> Cardiolipin (tetrahexadec-9-enoyl, n-C16:1) + Glycerol  (periplasm)
   Genes: BP1339 or BP2225 or BP3092 or BP3518
   Note: MetaNetX (MNX) Equation: MNXR68547

137. Cardiolipin hydrolase (periplasm, n-C16:1)
   H2O + Cardiolipin (tetrahexadec-9-enoyl, n-C16:1) -> H+ + 1,2-dihexadec-9-enoyl-sn-glycerol 3-phosphate + Phosphatidylglycerol (dihexadec-9-enoyl, n-C16:1)  (periplasm)
   Note: MetaNetX (MNX) Equation: MNXR68539

138. Phospholipase A1 (phosphatidate, n-C16:1) (periplasm)
   H2O + 1,2-dihexadec-9-enoyl-sn-glycerol 3-phosphate -> 2-hexadec-9-enoyl-sn-glycerol 3-phosphate + Hexadecenoate (n-C16:1)  (periplasm)
   Genes: BP0878
   Note: MetaNetX (MNX) Equation: MNXR69725

139. Phospholipase A2 (phosphatidate, n-C16:1) (periplasm)
   H2O + 1,2-dihexadec-9-enoyl-sn-glycerol 3-phosphate -> H+ + Hexadecenoate (n-C16:1) + 1-hexadec-9-enoyl-sn-glycerol 3-phosphate  (periplasm)
   Genes: BP0878
   Note: MetaNetX (MNX) Equation: MNXR69747

140. Lysophospholipase L1 (2-acylglycerophosphotidate, n-C16:1) (periplasm)
   H2O + 1-hexadec-9-enoyl-sn-glycerol 3-phosphate -> H+ + Hexadecenoate (n-C16:1) + Glycerol 3-phosphate  (periplasm)
   Genes: BP1733
   Note: MetaNetX (MNX) Equation: MNXR69335

141. Phospholipase A1 (phosphatidylglycerol, n-C16:1) (periplasm)
   H2O + Phosphatidylglycerol (dihexadec-9-enoyl, n-C16:1) -> H+ + 2-Acyl-sn-glycero-3-phosphoglycerol (n-C16:1) + Hexadecenoate (n-C16:1)  (periplasm)
   Genes: BP0878
   Note: MetaNetX (MNX) Equation: MNXR69739

142. Phospholipase A2 (phosphatidylglycerol, n-C16:1) (periplasm)
   H2O + Phosphatidylglycerol (dihexadec-9-enoyl, n-C16:1) -> H+ + Hexadecenoate (n-C16:1) + 1-Acyl-sn-glycero-3-phosphoglycerol (n-C16:1)  (periplasm)
   Genes: BP0878
   Note: MetaNetX (MNX) Equation: MNXR69761

143. Lysophospholipase L1 (2-acylglycerophosphoglycerol, n-C16:1) (periplasm)
   H2O + 1-Acyl-sn-glycero-3-phosphoglycerol (n-C16:1) -> H+ + Hexadecenoate (n-C16:1) + Glycerophosphoglycerol  (periplasm)
   Genes: BP1733
   Note: MetaNetX (MNX) Equation: MNXR3287

144. Cardiolipin synthase (periplasmic, n-C18:0)
   2 Phosphatidylglycerol (dioctadecanoyl, n-C18:0) <-> Cardiolipin (tetraoctadecanoyl, n-C18:0) + Glycerol  (periplasm)
   Genes: BP1339 or BP2225 or BP3092 or BP3518
   Note: MetaNetX (MNX) Equation: MNXR68548

145. Cardiolipin hydrolase (periplasm, n-C18:0)
   H2O + Cardiolipin (tetraoctadecanoyl, n-C18:0) -> H+ + 1,2-dioctadecanoyl-sn-glycerol 3-phosphate + Phosphatidylglycerol (dioctadecanoyl, n-C18:0)  (periplasm)
   Note: MetaNetX (MNX) Equation: MNXR82010

146. Phospholipase A1 (phosphatidate, n-C18:0) (periplasm), EC 3.1.1.32
   H2O + 1,2-dioctadecanoyl-sn-glycerol 3-phosphate -> 2-octadecanoyl-sn-glycerol 3-phosphate + Octadecanoate (n-C18:0)  (periplasm)
   Genes: BP0878
   Note: MetaNetX (MNX) Equation: MNXR83916

147. Phospholipase A2 (phosphatidate, n-C18:0) (periplasm), EC 3.1.1.4
   H2O + 1,2-dioctadecanoyl-sn-glycerol 3-phosphate -> H+ + Octadecanoate (n-C18:0) + 1-octadecanoyl-sn-glycerol 3-phosphate  (periplasm)
   Genes: BP0878
   Note: MetaNetX (MNX) Equation: MNXR83924

148. Lysophospholipase L1 (2-acylglycerophosphotidate, n-C18:0) (periplasm), EC 3.1.1.5
   H2O + 1-octadecanoyl-sn-glycerol 3-phosphate -> H+ + Octadecanoate (n-C18:0) + Glycerol 3-phosphate  (periplasm)
   Genes: BP1733
   Note: MetaNetX (MNX) Equation: MNXR69336

149. Phospholipase A1 (phosphatidylglycerol, n-C18:0) (periplasm)
   H2O + Phosphatidylglycerol (dioctadecanoyl, n-C18:0) -> H+ + 2-Acyl-sn-glycero-3-phosphoglycerol (n-C18:0) + Octadecanoate (n-C18:0)  (periplasm)
   Genes: BP0878
   Note: MetaNetX (MNX) Equation: MNXR69740

150. Phospholipase A2 (phosphatidylglycerol, n-C18:0) (periplasm)
   H2O + Phosphatidylglycerol (dioctadecanoyl, n-C18:0) -> H+ + Octadecanoate (n-C18:0) + 1-Acyl-sn-glycero-3-phosphoglycerol (n-C18:0)  (periplasm)
   Genes: BP0878
   Note: MetaNetX (MNX) Equation: MNXR69762

151. Lysophospholipase L1 (2-acylglycerophosphoglycerol, n-C18:0) (periplasm)
   H2O + 1-Acyl-sn-glycero-3-phosphoglycerol (n-C18:0) -> H+ + Octadecanoate (n-C18:0) + Glycerophosphoglycerol  (periplasm)
   Genes: BP1733
   Note: MetaNetX (MNX) Equation: MNXR3288

152. Cardiolipin synthase (periplasmic, n-C18:1)
   2 Phosphatidylglycerol (dioctadec-11-enoyl, n-C18:1) <-> Cardiolipin (tetraoctadec-11-enoyl, n-C18:1) + Glycerol  (periplasm)
   Genes: BP1339 or BP2225 or BP3092 or BP3518
   Note: MetaNetX (MNX) Equation: MNXR68549

153. Cardiolipin hydrolase (periplasm, n-C18:1)
   H2O + Cardiolipin (tetraoctadec-11-enoyl, n-C18:1) -> H+ + 1,2-dioctadec-11-enoyl-sn-glycerol 3-phosphate + Phosphatidylglycerol (dioctadec-11-enoyl, n-C18:1)  (periplasm)
   Note: MetaNetX (MNX) Equation: MNXR68541

154. Phospholipase A1 (phosphatidate, n-C18:1) (periplasm)
   H2O + 1,2-dioctadec-11-enoyl-sn-glycerol 3-phosphate -> 2-octadec-11-enoyl-sn-glycerol 3-phosphate + Octadecenoate (n-C18:1)  (periplasm)
   Genes: BP0878
   Note: MetaNetX (MNX) Equation: MNXR83917

155. Phospholipase A2 (phosphatidate, n-C18:1) (periplasm)
   H2O + 1,2-dioctadec-11-enoyl-sn-glycerol 3-phosphate -> H+ + Octadecenoate (n-C18:1) + 1-octadec-11-enoyl-sn-glycerol 3-phosphate  (periplasm)
   Genes: BP0878
   Note: MetaNetX (MNX) Equation: MNXR83925

156. Lysophospholipase L1 (2-acylglycerophosphotidate, n-C18:1) (periplasm)
   H2O + 1-octadec-11-enoyl-sn-glycerol 3-phosphate -> H+ + Octadecenoate (n-C18:1) + Glycerol 3-phosphate  (periplasm)
   Genes: BP1733
   Note: MetaNetX (MNX) Equation: MNXR83221

157. Phospholipase A1 (phosphatidylglycerol, n-C18:1) (periplasm)
   H2O + Phosphatidylglycerol (dioctadec-11-enoyl, n-C18:1) -> H+ + 2-Acyl-sn-glycero-3-phosphoglycerol (n-C18:1) + Octadecenoate (n-C18:1)  (periplasm)
   Genes: BP0878
   Note: MetaNetX (MNX) Equation: MNXR4325

158. Phospholipase A2 (phosphatidylglycerol, n-C18:1) (periplasm)
   H2O + Phosphatidylglycerol (dioctadec-11-enoyl, n-C18:1) -> H+ + Octadecenoate (n-C18:1) + 1-Acyl-sn-glycero-3-phosphoglycerol (n-C18:1)  (periplasm)
   Genes: BP0878
   Note: MetaNetX (MNX) Equation: MNXR83929

159. Lysophospholipase L1 (2-acylglycerophosphoglycerol, n-C18:1) (periplasm)
   H2O + 1-Acyl-sn-glycero-3-phosphoglycerol (n-C18:1) -> H+ + Octadecenoate (n-C18:1) + Glycerophosphoglycerol  (periplasm)
   Genes: BP1733
   Note: MetaNetX (MNX) Equation: MNXR83223

160. Phosphatidylglycerol phosphate phosphatase (periplasm, n-C14:0)
   H2O + Phosphatidylglycerophosphate (ditetradecanoyl, n-C14:0) -> Phosphate + Phosphatidylglycerol (ditetradecanoyl, n-C14:0)  (periplasm)
   Note: MetaNetX (MNX) Equation: MNXR4205

161. Phosphatidylglycerol phosphate phosphatase (periplasm, n-C14:1)
   H2O + Phosphatidylglycerophosphate (ditetradec-7-enoyl, n-C14:1) -> Phosphate + Phosphatidylglycerol (ditetradec-7-enoyl, n-C14:1)  (periplasm)
   Note: MetaNetX (MNX) Equation: MNXR4206

162. Phosphatidylglycerol phosphate phosphatase (periplasm, n-C16:0), EC 3.1.3.27
   H2O + Phosphatidylglycerophosphate (dihexadecanoyl, n-C16:0) -> Phosphate + Phosphatidylglycerol (dihexadecanoyl, n-C16:0)  (periplasm)
   Genes: BP3488
   Note: MetaNetX (MNX) Equation: MNXR69683

163. Phosphatidylglycerol phosphate phosphatase (periplasm, n-C16:1), EC 3.1.3.27
   H2O + Phosphatidylglycerophosphate (dihexadec-9-enoyl, n-C16:1) -> Phosphate + Phosphatidylglycerol (dihexadec-9-enoyl, n-C16:1)  (periplasm)
   Genes: BP3488
   Note: MetaNetX (MNX) Equation: MNXR69685

164. Phosphatidylglycerol phosphate phosphatase (periplasm, n-C18:0), EC 3.1.3.27
   H2O + Phosphatidylglycerophosphate (dioctadecanoyl, n-C18:0) -> Phosphate + Phosphatidylglycerol (dioctadecanoyl, n-C18:0)  (periplasm)
   Genes: BP3488
   Note: MetaNetX (MNX) Equation: MNXR69686

165. Phosphatidylglycerol phosphate phosphatase (periplasm, n-C18:1), EC 3.1.3.27
   H2O + Phosphatidylglycerophosphate (dioctadec-11-enoyl, n-C18:1) -> Phosphate + Phosphatidylglycerol (dioctadec-11-enoyl, n-C18:1)  (periplasm)
   Genes: BP3488
   Note: MetaNetX (MNX) Equation: MNXR69687

166. Phospholipase A1 (phosphatidylethanolamine, n-C12:0) (periplasm)
   H2O + Phosphatidylethanolamine (didodecanoyl, n-C12:0) -> H+ + 2-Acyl-sn-glycero-3-phosphoethanolamine (n-C12:0) + Dodecanoate (n-C12:0)  (periplasm)
   Genes: BP0878
   Note: MetaNetX (MNX) Equation: MNXR83918

167. Phospholipase A1 (phosphatidylethanolamine, n-C14:0) (periplasm)
   H2O + Phosphatidylethanolamine (ditetradecanoyl, n-C14:0) -> H+ + 2-Acyl-sn-glycero-3-phosphoethanolamine (n-C14:0) + Tetradecanoate (n-C14:0)  (periplasm)
   Genes: BP0878
   Note: MetaNetX (MNX) Equation: MNXR83919

168. Phospholipase A1 (phosphatidylethanolamine, n-C14:1) (periplasm)
   H2O + Phosphatidylethanolamine (ditetradec-7-enoyl, n-C14:1) -> H+ + 2-Acyl-sn-glycero-3-phosphoethanolamine (n-C14:1) + Tetradecenoate (n-C14:1)  (periplasm)
   Genes: BP0878
   Note: MetaNetX (MNX) Equation: MNXR69730

169. Phospholipase A1 (phosphatidylethanolamine, n-C16:0) (periplasm), EC 3.1.1.32
   H2O + Phosphatidylethanolamine (dihexadecanoyl, n-C16:0) -> H+ + 2-Acyl-sn-glycero-3-phosphoethanolamine (n-C16:0) + Hexadecanoate (n-C16:0)  (periplasm)
   Genes: BP0878
   Note: MetaNetX (MNX) Equation: MNXR69731

170. Phospholipase A1 (phosphatidylethanolamine, n-C16:1) (periplasm)
   H2O + Phosphatidylethanolamine (dihexadec-9enoyl, n-C16:1) -> H+ + 2-Acyl-sn-glycero-3-phosphoethanolamine (n-C16:1) + Hexadecenoate (n-C16:1)  (periplasm)
   Genes: BP0878
   Note: MetaNetX (MNX) Equation: MNXR83920

171. Phospholipase A1 (phosphatidylethanolamine, n-C18:0) (periplasm), EC 3.1.1.32
   H2O + Phosphatidylethanolamine (dioctadecanoyl, n-C18:0) -> H+ + 2-Acyl-sn-glycero-3-phosphoethanolamine (n-C18:0) + Octadecanoate (n-C18:0)  (periplasm)
   Genes: BP0878
   Note: MetaNetX (MNX) Equation: MNXR69733

172. Phospholipase A1 (phosphatidylethanolamine, n-C18:1) (periplasm)
   H2O + Phosphatidylethanolamine (dioctadec-11-enoyl, n-C18:1) -> H+ + 2-Acyl-sn-glycero-3-phosphoethanolamine (n-C18:1) + Octadecenoate (n-C18:1)  (periplasm)
   Genes: BP0878
   Note: MetaNetX (MNX) Equation: MNXR4318

173. Phospholipase A2 (phosphatidylethanolamine, n-C12:0) (periplasm)
   H2O + Phosphatidylethanolamine (didodecanoyl, n-C12:0) -> H+ + Dodecanoate (n-C12:0) + 1-Acyl-sn-glycero-3-phosphoethanolamine (n-C12:0)  (periplasm)
   Genes: BP0878
   Note: MetaNetX (MNX) Equation: MNXR83926

174. Lysophospholipase L1 (2-acylglycerophosphoethanolamine, n-C12:0) (periplasm)
   H2O + 1-Acyl-sn-glycero-3-phosphoethanolamine (n-C12:0) -> H+ + Dodecanoate (n-C12:0) + Sn-Glycero-3-phosphoethanolamine  (periplasm)
   Genes: BP1733
   Note: MetaNetX (MNX) Equation: MNXR69338

175. Phospholipase A2 (phosphatidylethanolamine, n-C14:0) (periplasm)
   H2O + Phosphatidylethanolamine (ditetradecanoyl, n-C14:0) -> H+ + Tetradecanoate (n-C14:0) + 1-Acyl-sn-glycero-3-phosphoethanolamine (n-C14:0)  (periplasm)
   Genes: BP0878
   Note: MetaNetX (MNX) Equation: MNXR83927

176. Lysophospholipase L1 (2-acylglycerophosphoethanolamine, n-C14:0) (periplasm)
   H2O + 1-Acyl-sn-glycero-3-phosphoethanolamine (n-C14:0) -> H+ + Tetradecanoate (n-C14:0) + Sn-Glycero-3-phosphoethanolamine  (periplasm)
   Genes: BP1733
   Note: MetaNetX (MNX) Equation: MNXR69339

177. Phospholipase A2 (phosphatidylethanolamine, n-C14:1) (periplasm)
   H2O + Phosphatidylethanolamine (ditetradec-7-enoyl, n-C14:1) -> H+ + Tetradecenoate (n-C14:1) + 1-Acyl-sn-glycero-3-phosphoethanolamine (n-C14:1)  (periplasm)
   Genes: BP0878
   Note: MetaNetX (MNX) Equation: MNXR69752

178. Lysophospholipase L1 (2-acylglycerophosphoethanolamine, n-C14:1) (periplasm)
   H2O + 1-Acyl-sn-glycero-3-phosphoethanolamine (n-C14:1) -> H+ + Tetradecenoate (n-C14:1) + Sn-Glycero-3-phosphoethanolamine  (periplasm)
   Genes: BP1733
   Note: MetaNetX (MNX) Equation: MNXR69340

179. Phospholipase A2 (phosphatidylethanolamine, n-C16:0) (periplasm)
   H2O + Phosphatidylethanolamine (dihexadecanoyl, n-C16:0) -> H+ + Hexadecanoate (n-C16:0) + 1-Acyl-sn-glycero-3-phosphoethanolamine (n-C16:0)  (periplasm)
   Genes: BP0878
   Note: MetaNetX (MNX) Equation: MNXR69753

180. Lysophospholipase L1 (2-acylglycerophosphoethanolamine, n-C16:0) (periplasm)
   H2O + 1-Acyl-sn-glycero-3-phosphoethanolamine (n-C16:0) -> H+ + Hexadecanoate (n-C16:0) + Sn-Glycero-3-phosphoethanolamine  (periplasm)
   Genes: BP1733
   Note: RHEA: 40891;40892;40893;40894
MetaNetX (MNX) Equation: MNXR69341

181. Phospholipase A2 (phosphatidylethanolamine, n-C16:1) (periplasm)
   H2O + Phosphatidylethanolamine (dihexadec-9enoyl, n-C16:1) -> H+ + Hexadecenoate (n-C16:1) + 1-Acyl-sn-glycero-3-phosphoethanolamine (n-C16:1)  (periplasm)
   Genes: BP0878
   Note: MetaNetX (MNX) Equation: MNXR83928

182. Lysophospholipase L1 (2-acylglycerophosphoethanolamine, n-C16:1) (periplasm)
   H2O + 1-Acyl-sn-glycero-3-phosphoethanolamine (n-C16:1) -> H+ + Hexadecenoate (n-C16:1) + Sn-Glycero-3-phosphoethanolamine  (periplasm)
   Genes: BP1733
   Note: MetaNetX (MNX) Equation: MNXR3280

183. Phospholipase A2 (phosphatidylethanolamine, n-C18:0) (periplasm)
   H2O + Phosphatidylethanolamine (dioctadecanoyl, n-C18:0) -> H+ + Octadecanoate (n-C18:0) + 1-Acyl-sn-glycero-3-phosphoethanolamine (n-C18:0)  (periplasm)
   Genes: BP0878
   Note: MetaNetX (MNX) Equation: MNXR69755

184. Lysophospholipase L1 (2-acylglycerophosphoethanolamine, n-C18:0) (periplasm)
   H2O + 1-Acyl-sn-glycero-3-phosphoethanolamine (n-C18:0) -> H+ + Octadecanoate (n-C18:0) + Sn-Glycero-3-phosphoethanolamine  (periplasm)
   Genes: BP1733
   Note: MetaNetX (MNX) Equation: MNXR69342

185. Phospholipase A2 (phosphatidylethanolamine, n-C18:1) (periplasm)
   H2O + Phosphatidylethanolamine (dioctadec-11-enoyl, n-C18:1) -> H+ + Octadecenoate (n-C18:1) + 1-Acyl-sn-glycero-3-phosphoethanolamine (n-C18:1)  (periplasm)
   Genes: BP0878
   Note: MetaNetX (MNX) Equation: MNXR4340

186. Lysophospholipase L1 (2-acylglycerophosphoethanolamine, n-C18:1) (periplasm)
   H2O + 1-Acyl-sn-glycero-3-phosphoethanolamine (n-C18:1) -> H+ + Octadecenoate (n-C18:1) + Sn-Glycero-3-phosphoethanolamine  (periplasm)
   Genes: BP1733
   Note: MetaNetX (MNX) Equation: MNXR3282

Subsystem: Glycerophospholipid metabolism